# Xylene degradation - Brucella suis VBI22
KEGG pathway bsv00622
Organism: Brucella suis VBI22 (Prokaryotes > Bacteria > Alphaproteobacteria > Brucella)
Derived from the reference map by orthology, which does not show that the pathway is active here.
Class: Metabolism > Xenobiotics biodegradation and metabolism

Reactions
- 4-Methylcatechol => 2-Hydroxy-5-methyl-cis,cis-muconic semialdehyde. 4-Methylcatechol + Oxygen <=> 2-Hydroxy-5-methyl-cis,cis-muconic semialdehyde (R05295, EC 1.13.11.2). Catalysed by catechol 2,3-dioxygenase: BSVBI22_A0844.
- 2,3-Dihydroxytoluene => 2-Hydroxy-6-keto-2,4-heptadienoate. 2,3-Dihydroxytoluene + Oxygen <=> 2-Hydroxy-6-keto-2,4-heptadienoate (R04089, EC 1.13.11.2). Catalysed by catechol 2,3-dioxygenase: BSVBI22_A0844.
